Cardiolipin Biosynthesis CL(a-13:0/i-12:0/i-16:0/18:2(9Z,11Z))[rac] (SMP0375661)

Organism: Homo sapiens
Category: Metabolite Pathway / Metabolic

Description:
Cardiolipin (CL) is an important component of the inner mitochondrial membrane where it constitutes about 20% of the total lipid composition. It is essential for the optimal function of numerous enzymes that are involved in mitochondrial energy metabolism (Wikipedia). Cardiolipin biosynthesis occurs mainly in the mitochondria, but there also exists an alternative synthesis route for CDP-diacylglycerol that takes place in the endoplasmic reticulum. This second route may supplement this pathway. All membrane-localized enzymes are coloured dark green in the image. First, dihydroxyacetone phosphate (or glycerone phosphate) from glycolysis is used by the cytosolic enzyme glycerol-3-phosphate dehydrogenase [NAD(+)] to synthesize sn-glycerol 3-phosphate. Second, the mitochondrial outer membrane enzyme glycerol-3-phosphate acyltransferase esterifies an acyl-group to the sn-1 position of sn-glycerol 3-phosphate to form 1-acyl-sn-glycerol 3-phosphate (lysophosphatidic acid or LPA). Third, the enzyme 1-acyl-sn-glycerol-3-phosphate acyltransferase converts LPA into phosphatidic acid (PA or 1,2-diacyl-sn-glycerol 3-phosphate) by esterifying an acyl-group to the sn-2 position of the glycerol backbone. PA is then transferred to the inner mitochondrial membrane to continue cardiolipin synthesis. Fourth, magnesium-dependent phosphatidate cytidylyltransferase catalyzes the conversion of PA into CDP-diacylglycerol. Fifth, CDP-diacylglycerol--glycerol-3-phosphate 3-phosphatidyltransferase synthesizes phosphatidylglycerophosphate (PGP). Sixth, phosphatidylglycerophosphatase and protein-tyrosine phosphatase dephosphorylates PGP to form phosphatidylglycerol (PG). Last, cardiolipin synthase catalyzes the synthesis of cardiolipin by transferring a phosphatidyl group from a second CDP-diacylglycerol to PG. It requires a divalent metal cation cofactor.

Reactions among these elements:
1. Dihydroxyacetone phosphate + NADH => Glycerol 3-phosphate + NAD; enzyme: Glycerol-3-phosphate dehydrogenase [NAD(+)], cytoplasmic (GPD1)
2. Anteisotridecanoyl-CoA + Glycerol 3-phosphate => Coenzyme A + LysoPA(a-13:0/0:0); enzyme: Glycerol-3-phosphate acyltransferase (GPAM)
3. LysoPA(a-13:0/0:0) + Isododecanoyl-CoA => PA(a-13:0/i-12:0) + Coenzyme A; enzyme: 1-Acyl-sn-glycerol-3-phosphate acyltransferase epsilon (AGPAT5)
4. Cytidine triphosphate + PA(a-13:0/i-12:0) => Pyrophosphate + CDP-DG(a-13:0/i-12:0); enzyme: Phosphatidate cytidylyltransferase 2 (CDS2)
5. CDP-DG(a-13:0/i-12:0) + Glycerol 3-phosphate => PGP(a-13:0/i-12:0) + Cytidine monophosphate; enzyme: CDP-diacylglycerol--glycerol-3-phosphate 3-phosphatidyltransferase, mitochondrial (PGS1)

Proteins:
Glycerol-3-phosphate dehydrogenase [NAD(+)], cytoplasmic (GPD1, P21695); 1-Acyl-sn-glycerol-3-phosphate acyltransferase epsilon (AGPAT5, Q9NUQ2); Phosphatidate cytidylyltransferase 2 (CDS2, O95674); CDP-diacylglycerol--glycerol-3-phosphate 3-phosphatidyltransferase, mitochondrial (PGS1, Q32NB8); Phosphatidylglycerophosphatase and protein-tyrosine phosphatase 1 (PTPMT1, Q8WUK0); Cardiolipin synthase (CRLS1, Q9UJA2)

Metabolites:
Anteisotridecanoyl-CoA; CDP-DG(a-13:0/i-12:0); CDP-DG(i-16:0/18:2(9Z,11Z)); Cytidine monophosphate; Cytidine triphosphate; Dihydroxyacetone phosphate; Glycerol 3-phosphate; Isododecanoyl-CoA; LysoPA(a-13:0/0:0); NAD; NADH; PA(a-13:0/i-12:0); PG(16:0/16:0); PGP(a-13:0/i-12:0)

References:
PMID 16678169, PMID 21173190, PMID 22409430, PMID 18238778, PMID 16460752, PMID 24549054, PMID 7772607, PMID 14702039, PMID 17974005